SRR9220462.asm1 (Gibbons-Lab/2021_microbiome_course_data): Methionine Metabolism
Organism: an organism or community that the file does not name
24 reactions and 18 genes.
The model file names no subsystems; reactions are grouped by the subsystem or pathway that their identifiers have in BiGG, VMH, KEGG or MetaCyc, so a group may be only a fragment of its pathway.

1. Homoserine O trans acetylase, EC 2.3.1.31
   Acetyl-CoA + L-Homoserine -> O Acetyl L homoserine + CoA  (cytosol)
   Genes: k141_102_39 or k141_153_2

2. O acetylhomoserine  thiol  lyase, EC 2.5.1.49
   O Acetyl L homoserine + Methanethiol -> Acetate + H+ + L-Methionine  (cytosol)
   Genes: k141_153_2 or (k141_153_4 and k141_175_22)

3. HCYSS2
   Acetate + H+ + L-Homocysteine + Sulfite + Oxidized thioredoxin -> O Acetyl L homoserine + Reduced thioredoxin + Thiosulfate  (cytosol)
   Genes: k141_153_2

4. O acetylhomoserine  thiol  lyase, EC 2.5.1.49
   O Acetyl L homoserine + Hydrogen sulfide -> Acetate + H+ + L-Homocysteine  (cytosol)
   Genes: k141_153_2 or k141_175_22 or k141_95_3

5. Metb1 (rev), EC 2.5.1.48
   O Acetyl L homoserine + L-Cysteine <-> Acetate + L-Cystathionine + H+  (cytosol)
   Genes: k141_153_2

6. Cystathionine g lyase, EC 4.4.1.1
   L-Cystathionine + H2O -> 2-Oxobutanoate + L-Cysteine + Ammonium  (cytosol)
   Genes: k141_153_2 or k141_175_22 or k141_95_3

7. O-succinylhomoserine lyase (L-cysteine), EC 2.5.1.48
   L-Cysteine + O-Succinyl-L-homoserine -> L-Cystathionine + H+ + Succinate  (cytosol)
   Genes: k141_153_2 or k141_175_22 or k141_95_3

8. Cystathionine b-lyase, EC 4.4.1.8
   L-Cystathionine + H2O -> L-Homocysteine + Ammonium + Pyruvate  (cytosol)
   Genes: k141_153_2 or k141_175_22

9. Adenosylhomocysteinase, EC 3.3.1.1
   S-Adenosyl-L-homocysteine + H2O <-> Adenosine + L-Homocysteine  (cytosol)
   Genes: k141_211_32

10. Cystathionine beta synthase, EC 4.2.1.22
   L-Homocysteine + L-Serine -> L-Cystathionine + H2O  (cytosol)
   Genes: k141_153_4

11. Homocysteine S-methyltransferase, EC 2.1.1.10
   S-Adenosyl-L-methionine + L-Homocysteine -> S-Adenosyl-L-homocysteine + H+ + L-Methionine  (cytosol)
   Genes: k141_183_16 or k141_184_33

12. S-adenosylhomocysteine nucleosidase, EC 3.2.2.9
   S-Adenosyl-L-homocysteine + H2O -> Adenine + S-Ribosyl-L-homocysteine  (cytosol)
   Genes: k141_211_32 or k141_232_11

13. S-ribosylhomocysteine cleavage enzyme, EC 4.4.1.21
   S-Ribosyl-L-homocysteine -> 4,5-dihydroxy-2,3-pentanedione + L-Homocysteine  (cytosol)
   Genes: k141_299_58

14. Methionine synthase, EC 2.1.1.13
   5-Methyltetrahydrofolate + L-Homocysteine -> H+ + L-Methionine + 5,6,7,8-Tetrahydrofolate  (cytosol)
   Genes: k141_100_28 or k141_183_16

15. Methionine adenosyltransferase, EC 2.5.1.6
   ATP + H2O + L-Methionine -> S-Adenosyl-L-methionine + Phosphate + Diphosphate  (cytosol)
   Genes: k141_239_36 or k141_94_4 or (k141_239_36 and k141_95_12)

16. Cytosine 5 methyltransferase, EC 2.1.1.37
   S-Adenosyl-L-methionine + Cytosine <-> 5-Methylcytosine + S-Adenosyl-L-homocysteine + H+  (cytosol)
   Genes: k141_183_56

17. Methionine g lyase, EC 4.4.1.11
   H2O + L-Methionine -> 2-Oxobutanoate + Methanethiol + Ammonium  (cytosol)
   Genes: k141_153_2 or k141_175_22

18. MS_1
   L-Homocysteine + 5 Methyltetrahydropteroyltri L glutamate C25H36N8O12 <-> Tetrahydropteroyltri L glutamate C24H34N8O12 + L-Methionine  (cytosol)
   Genes: k141_175_13

19. O succinylhomoserine lyase  H2S, EC 2.5.1.-, 2.5.1.48
   Hydrogen sulfide + O-Succinyl-L-homoserine <-> L-Homocysteine + Succinate + H+  (cytosol)
   Genes: k141_153_2

20. O-succinylhomoserine lyase (H2S), EC 2.5.1.-, 2.5.1.48
   Hydrogen sulfide + O-Succinyl-L-homoserine <-> H+ + L-Homocysteine + Succinate  (cytosol)
   Genes: k141_153_2

21. L-methionine-S-oxide reductase, EC 1.8.4.13, 1.8.4.14
   L-Methionine Sulfoxide + Reduced thioredoxin -> H2O + L-Methionine + Oxidized thioredoxin  (cytosol)
   Genes: k141_178_18 or k141_247_23

22. L-methionine-R-sulfoxide reductase, EC 1.8.4.14
   L-methionine-R-sulfoxide + Reduced thioredoxin -> H2O + L-Methionine + Oxidized thioredoxin  (cytosol)
   Genes: k141_178_18 or k141_247_23

23. Homoserine O-succinyltransferase, EC 2.3.1.46
   L-Homoserine + Succinyl-CoA -> CoA + O-Succinyl-L-homoserine  (cytosol)
   Genes: k141_102_39

24. O succinylhomoserine lyase  elimination   reversible, EC 2.5.1.48, 4.2.99.9
   H2O + O-Succinyl-L-homoserine -> 2-Oxobutanoate + H+ + Ammonium + Succinate  (cytosol)
   Genes: k141_153_2 or k141_175_22